Vitamin B6 metabolism in Streptococcus pneumoniae 2070005
Subsystem of AGORA2 Streptococcus pneumoniae 2070005, a genome-scale metabolic model of Streptococcus pneumoniae 2070005, version 2.01. It holds 3 reactions and 4 genes.

1. 4-Hydroxy-L-threonine synthase, EC 4.2.3.1
   H2O + O-Phospho-4-hydroxy-L-threonine -> 4-Hydroxy-L-threonine + phosphate  (cytosol)
   Genes: AMCSP11_RS03480

2. Pyridoxine biosynthesis glutamine amidotransferase, EC 2.4.2.-
   Glyceraldehyde 3-phosphate + L-glutamine + D-ribulose 5-phosphate(2-) -> L-glutamate + 3 H2O + H+ + phosphate + Pyridoxal 5-phosphate  (cytosol)
   Genes: AMCSP11_RS10140 or AMCSP11_RS10145

3. Pyridoxal Kinase, EC 2.7.1.35
   ATP + Pyridoxal -> ADP + H+ + Pyridoxal 5-phosphate  (cytosol)
   Genes: 914139.3.1572_12.peg